One subsystem of bin32.fa_assembly.RAST.mdl (vicru93/Community-scale-metabolic-modelling-in-AD), a genome-scale metabolic model of an organism or community that the file does not name: 4 reactions and 20 genes.
The model file names no subsystems; reactions are grouped by the subsystem or pathway that their identifiers have in BiGG, VMH, KEGG or MetaCyc, so a group may be only a fragment of its pathway.

1. oxaloacetate carboxy-lyase (pyruvate-forming), EC 1.1.1.40, 4.1.1.3, 4.1.1.112, 1.1.1.38
   Oxaloacetate + H+ → CO2 + Pyruvate  (cytosol)
   Genes: bin32.fa_assembly.RAST.CDS.760_mRNA and bin32.fa_assembly.RAST.CDS.99 and bin32.fa_assembly.RAST.CDS.2082_mRNA and bin32.fa_assembly.RAST.CDS.760 and bin32.fa_assembly.RAST.CDS.99_mRNA and bin32.fa_assembly.RAST.CDS.2082

2. ATP:pyruvate,phosphate phosphotransferase, EC 2.7.9.1
   ATP + Phosphate + Pyruvate → PPi + AMP + Phosphoenolpyruvate + 2 H+  (cytosol)
   Genes: bin32.fa_assembly.RAST.CDS.2327 and bin32.fa_assembly.RAST.CDS.1591 and bin32.fa_assembly.RAST.CDS.2698 and bin32.fa_assembly.RAST.CDS.1064_mRNA and bin32.fa_assembly.RAST.CDS.2327_mRNA and bin32.fa_assembly.RAST.CDS.1064 and bin32.fa_assembly.RAST.CDS.2698_mRNA and bin32.fa_assembly.RAST.CDS.1591_mRNA

3. Acetyl phosphate phosphohydrolase, EC 3.6.1.7
   H2O + Acetylphosphate → Phosphate + Acetate + H+  (cytosol)
   Genes: bin32.fa_assembly.RAST.CDS.2013 and bin32.fa_assembly.RAST.CDS.2013_mRNA

4. (S)-Malate:NADP+ oxidoreductase(oxaloacetate-decarboxylating), EC 1.1.1.40
   NADP + L-Malate → NADPH + CO2 + Pyruvate  (cytosol)
   Genes: bin32.fa_assembly.RAST.CDS.2142_mRNA and bin32.fa_assembly.RAST.CDS.2142 and bin32.fa_assembly.RAST.CDS.1119 and bin32.fa_assembly.RAST.CDS.1119_mRNA

Subsystem: Pyruvate metabolism